One subsystem of Path2Models BMID000000140960, a genome-scale metabolic model of Streptococcus pneumoniae serotype 19F (strain G54): 9 reactions and 11 genes.
The model assigns no subsystems; reactions are grouped by the KEGG pathway of their KEGG reaction, so a group may be only a fragment of its pathway. Arrows are two-way because the pipeline did not curate directions.

1. acetaldehyde:NAD+ oxidoreductase (CoA-acetylating), EC 1.2.1.10
   H(+) + NADH(2-) + acetyl-CoA(4-) <=> CoA + acetaldehyde + NAD(+)  (intracellular)
   Genes: SPG_1938 or MetaCyc_GCA3_1936_MONOMER

2. (S)-3-hydroxyacyl-CoA:NAD+ oxidoreductase, EC 1.1.1.157, 1.1.1.35
   H(+) + NADH(2-) + 3-oxoadipyl-CoA(5-) <=> 3-hydroxyadipyl-CoA + NAD(+)  (intracellular)

3. Phenylethylalcohol:NAD+ oxidoreductase, EC 1.1.1.1, 1.1.1.90
   H(+) + NADH(2-) + phenylacetaldehyde <=> 2-phenylethanol + NAD(+)  (intracellular)
   Genes: MetaCyc_GCA3_268_MONOMER or MetaCyc_GCA3_1164_MONOMER or MetaCyc_GCA3_1738_MONOMER or MetaCyc_GCA3_1739_MONOMER or MetaCyc_GCA3_1968_MONOMER or MetaCyc_GCA3_2093_MONOMER or MetaCyc_GCA3_1936_MONOMER

4. 2-oxepin-2(3H)-ylideneacetyl-CoA hydrolyase, EC 3.7.1.16
   H2O + oxepin-CoA <=> 3-oxo-5,6-dehydrosuberyl-CoA semialdehyde  (intracellular)

5. 3-oxo-5,6-dehydrosuberyl-CoA semialdehyde:NADP+ oxidoreductase, EC 1.17.1.7
   H2O + 3-oxo-5,6-dehydrosuberyl-CoA semialdehyde + NADP(+) <=> 2 H(+) + 3-oxo-5,6-dehydrosuberyl-CoA + NADPH  (intracellular)

6. 2-(1,2-epoxy-1,2-dihydrophenyl)acetyl-CoA isomerase, EC 5.3.3.18
   oxepin-CoA <=> 2-(1,2-epoxy-1,2-dihydrophenyl)acetyl-CoA  (intracellular)
   Genes: MetaCyc_GCA3_381_MONOMER

7. phenylacetyl-CoA:oxygen oxidoreductase (1,2-epoxidizing), EC 1.14.13.149
   H2O + 2-(1,2-epoxy-1,2-dihydrophenyl)acetyl-CoA + NADP(+) <=> H(+) + dioxygen + phenylacetyl-CoA(4-) + NADPH  (intracellular)

8. Phenylacetate:CoA ligase, EC 6.2.1.-, 6.2.1.30
   diphosphate(3-) + AMP + phenylacetyl-CoA(4-) <=> CoA + ATP + phenylacetate  (intracellular)

9. L-Phenylalanine:2-oxoglutarate aminotransferase, EC 2.6.1.1, 2.6.1.24, 2.6.1.42, 2.6.1.5, 2.6.1.57, 2.6.1.58, 2.6.1.60, 2.6.1.7, 2.6.1.9
   2-oxoglutarate + L-phenylalanine <=> keto-phenylpyruvate + L-glutamate  (intracellular)
   Genes: MetaCyc_GCA3_41_MONOMER or MetaCyc_GCA3_1468_MONOMER

Subsystem: Phenylalanine metabolism